One subsystem of AGORA2 Bacillus cereus BAG1O 1, a genome-scale metabolic model of Bacillus cereus BAG1O 1, version 2.01: 15 reactions and 33 genes.

reaction | equation | compartment | EC | gene rule | PMID
L-alanine dehydrogenase | L-alanine + H2O + NAD+ -> H+ + NADH + Ammonium + Pyruvate | cytosol | 1.4.1.1 | 1053167.3.512.peg or 1053167.3.5367.peg | -
ala-L[c]:3-oxopropanoate aminotransferase | 2-methyl-3-oxopropanoate + L-alanine <-> (S)-3-aminoisobutyric acid + Pyruvate | cytosol | 2.6.1.18 | WP_000648380.1 or WP_002077948.1 | -
Alanine Racemase | L-alanine <-> D-alanine | cytosol | 5.1.1.1 | 1053167.3.224.peg or 1053167.3.1942.peg | -
D-alanine--D-alanine ligase (EC 6.3.2.4) | 2 D-alanine + ATP -> ADP + D-Alanyl-D-alanine + H+ + phosphate | cytosol | 6.3.2.4 | - | -
D-Amino acid dehydrogenase | D-alanine + FAD + H2O -> FADH2 + Ammonium + Pyruvate | cytosol | 1.4.99.1 | IC7_RS25105 | -
D-Aspartate:2-oxoglutarate aminotransferase | 4-hydroxy-2-oxoglutarate(2-) + D-aspartate <-> erythro-4-hydroxy-L-glutamate(1-) + Oxaloacetate | cytosol | - | WP_002077948.1 or WP_000648380.1 | -
Aspartate Transaminase | 2-Oxoglutarate + L-aspartate <-> L-glutamate + Oxaloacetate | cytosol | 2.6.1.1 | 1053167.3.1482.peg or 1053167.3.1853.peg or 1053167.3.2523.peg or 1053167.3.2534.peg or 1053167.3.2602.peg or 1053167.3.2660.peg or 1053167.3.3007.peg or 1053167.3.4483.peg or 1053167.3.5637.peg or 1053167.3.5642.peg | -
D-Aspartate Oxidase | D-aspartate + H2O + O2 -> Hydrogen peroxide + Ammonium + Oxaloacetate | cytosol | - | WP_001215275.1 | -
N-Acetyl-L-Aspartate Amidohydrolase | N-acetyl-L-aspartate(2-) + H2O -> Acetate + L-aspartate | cytosol | 3.5.1.15 | IC7_RS23100 | -
Argininosuccinate Synthase | L-aspartate + ATP + L-citrulline -> AMP + N(omega)-(L-Arginino)succinate + H+ + Diphosphate | cytosol | 6.3.4.5 | 1053167.3.5374_23.peg | -
Argininosuccinate Lyase | N(omega)-(L-Arginino)succinate <-> L-arginine + Fumarate | cytosol | 4.3.2.1 | 1053167.3.267_25.peg or 1053167.3.4238_26.peg or 1053167.3.5373_26.peg | -
Asparagine Synthase (Glutamine-Hydrolysing) | L-aspartate + ATP + L-glutamine + H2O -> AMP + L-asparagine + L-glutamate + H+ + Diphosphate | cytosol | 6.3.5.4 | 1053167.3.1068_11.peg or 1053167.3.1626_11.peg or 1053167.3.2138_11.peg or 1053167.3.5990_11.peg | -
L-Asparagine Amidohydrolase / Cyanoamino Acid Metabolism / Nitrogen Metabolism Ec:3.5.1.1 Ec:3.5.1.38 | L-asparagine + H2O -> L-aspartate + Ammonium | cytosol | 3.5.1.38 | 1053167.3.1431_15.peg | -
asparagine synthetase | L-aspartate + ATP + Ammonium -> AMP + L-asparagine + H+ + Diphosphate | cytosol | 6.3.1.1 | 1053167.3.1678.peg | -
L-aspartase | L-aspartate -> Fumarate + Ammonium | cytosol | 4.3.1.1 | WP_000224172.1 or WP_000562159.1 or IC7_RS20805 or IC7_RS15110 | -

Subsystem: Alanine and aspartate metabolism